# Cardiolipin Biosynthesis CL(14:0/15:0/18:2(9Z,11Z)/a-25:0) (SMP0199429, PW201122)

Organism: Homo sapiens
Category: Metabolic

## Description
Cardiolipin (CL) is an important component of the inner mitochondrial membrane where it constitutes about 20% of the total lipid composition. It is essential for the optimal function of numerous enzymes that are involved in mitochondrial energy metabolism (Wikipedia). Cardiolipin biosynthesis occurs mainly in the mitochondria, but there also exists an alternative synthesis route for CDP-diacylglycerol that takes place in the endoplasmic reticulum. This second route may supplement this pathway. All membrane-localized enzymes are coloured dark green in the image. First, dihydroxyacetone phosphate (or glycerone phosphate) from glycolysis is used by the cytosolic enzyme glycerol-3-phosphate dehydrogenase [NAD(+)] to synthesize sn-glycerol 3-phosphate. Second, the mitochondrial outer membrane enzyme glycerol-3-phosphate acyltransferase esterifies an acyl-group to the sn-1 position of sn-glycerol 3-phosphate to form 1-acyl-sn-glycerol 3-phosphate (lysophosphatidic acid or LPA). Third, the enzyme 1-acyl-sn-glycerol-3-phosphate acyltransferase converts LPA into phosphatidic acid (PA or 1,2-diacyl-sn-glycerol 3-phosphate) by esterifying an acyl-group to the sn-2 position of the glycerol backbone. PA is then transferred to the inner mitochondrial membrane to continue cardiolipin synthesis. Fourth, magnesium-dependent phosphatidate cytidylyltransferase catalyzes the conversion of PA into CDP-diacylglycerol. Fifth, CDP-diacylglycerol--glycerol-3-phosphate 3-phosphatidyltransferase synthesizes phosphatidylglycerophosphate (PGP). Sixth, phosphatidylglycerophosphatase and protein-tyrosine phosphatase dephosphorylates PGP to form phosphatidylglycerol (PG). Last, cardiolipin synthase catalyzes the synthesis of cardiolipin by transferring a phosphatidyl group from a second CDP-diacylglycerol to PG. It requires a divalent metal cation cofactor.

## Proteins
Glycerol-3-phosphate dehydrogenase [NAD(+)], cytoplasmic (GPD1, P21695); 1-Acyl-sn-glycerol-3-phosphate acyltransferase epsilon (AGPAT5, Q9NUQ2); Phosphatidate cytidylyltransferase 2 (CDS2, O95674); CDP-diacylglycerol--glycerol-3-phosphate 3-phosphatidyltransferase, mitochondrial (PGS1, Q32NB8); Phosphatidylglycerophosphatase and protein-tyrosine phosphatase 1 (PTPMT1, Q8WUK0); Cardiolipin synthase (CRLS1, Q9UJA2); Glycerol-3-phosphate acyltransferase

## Genes in the diagram
GPAM

## Metabolites
CDP-DG(14:0/15:0); CDP-DG(18:2(9Z,11Z)/a-25:0); Coenzyme A; Cytidine monophosphate; Cytidine triphosphate; Dihydroxyacetone phosphate; Glycerol 3-phosphate; Hydrogen Ion; LysoPA(14:0/0:0); NAD; NADH; PA(14:0/15:0); Pentadecanoyl-CoA; PG(16:0/16:0); PGP(14:0/15:0); Phosphate; Pyrophosphate; Tetradecanoyl-CoA ; Water

## Reactions among these elements
1. Dihydroxyacetone phosphate + NADH => Glycerol 3-phosphate + NAD; catalysed by Glycerol-3-phosphate dehydrogenase [NAD(+)], cytoplasmic (GPD1)
2. CDP-DG(14:0/15:0) + Glycerol 3-phosphate => PGP(14:0/15:0) + Cytidine monophosphate; catalysed by CDP-diacylglycerol--glycerol-3-phosphate 3-phosphatidyltransferase, mitochondrial
3. Tetradecanoyl-CoA  + Glycerol 3-phosphate => Coenzyme A + LysoPA(14:0/0:0); catalysed by Glycerol-3-phosphate acyltransferase (GPAM), glycerol-3-phosphate acyltransferase
4. LysoPA(14:0/0:0) + Pentadecanoyl-CoA => Coenzyme A + PA(14:0/15:0); catalysed by 1-Acyl-sn-glycerol-3-phosphate acyltransferase epsilon

## References
PMID 16678169, PMID 21173190, PMID 22409430, PMID 18238778, PMID 24549054, PMID 7772607, PMID 14702039, PMID 17974005